Pathway: Nucleotide metabolism - Lutaonella thermophila JCM 15069
KEGG pathway ltp01232
Organism: Lutaonella thermophila JCM 15069
The steps and any description are KEGG's general ones. This genome's genes are matched to them by orthology.
Only part of this genome's gene assignments is listed here.
Class: Pathway map

Reactions
- Xanthosine 5'-phosphate => GMP. ATP + Xanthosine 5'-phosphate + Ammonia <=> AMP + Diphosphate + GMP (R01230, EC 6.3.5.2). Catalysed by GMP synthase (glutamine-hydrolysing): guaA (JCM15069_21050).
- Xanthosine 5'-phosphate => GMP. ATP + Xanthosine 5'-phosphate + L-Glutamine + H2O <=> AMP + Diphosphate + GMP + L-Glutamate (R01231, EC 6.3.5.2). Catalysed by GMP synthase (glutamine-hydrolysing): guaA.
- Uridine => UMP. ATP + Uridine <=> ADP + UMP (R00964, EC 2.7.1.48). Catalysed by uridine kinase: udk (JCM15069_13090).
- Uridine => UMP. GTP + Uridine <=> GDP + UMP (R00968, EC 2.7.1.48). Catalysed by uridine kinase: udk.
- Cytidine => CMP. ATP + Cytidine <=> ADP + CMP (R00513, EC 2.7.1.48). Catalysed by uridine kinase: udk.
- Cytidine => CMP. GTP + Cytidine <=> GDP + CMP (R00517, EC 2.7.1.48). Catalysed by uridine kinase: udk.
